Xylene degradation - Streptomyces hygroscopicus subsp. jinggangensis 5008
KEGG pathway shy00622
Organism: Streptomyces hygroscopicus subsp. jinggangensis 5008 (Prokaryotes > Bacteria > Actinomycetota > Streptomyces)
Derived from the reference map by orthology, which does not show that the pathway is active here.
Class: Metabolism > Xenobiotics biodegradation and metabolism

## Xylene degradation, xylene => methylbenzoate (module M00537, partly present)
Step 1: p-Xylene => 4-Methylbenzyl alcohol. Reaction R05288. No gene is listed for this step.
Step 2: 4-Methylbenzyl alcohol => p-Tolualdehyde. 4-Methylbenzyl alcohol + NAD+ <=> p-Tolualdehyde + NADH + H+ (R05282, EC 1.1.1.90). Catalysed by aryl-alcohol dehydrogenase: SHJG_8698.
Step 3: p-Tolualdehyde => Toluate. p-Tolualdehyde + NADP+ + H2O <=> Toluate + NADPH + H+ (R05289, EC 1.2.1.28). Catalysed by benzaldehyde dehydrogenase (NAD): SHJG_0167, SHJG_2353.
Step 4: New starting compound: o-Xylene => 2-Methylbenzyl alcohol. Reaction R05442. No gene is listed for this step.
Step 5: 2-Methylbenzyl alcohol => 2-Methylbenzaldehyde. 2-Methylbenzyl alcohol + NAD+ <=> 2-Methylbenzaldehyde + NADH + H+ (R05348, EC 1.1.1.90). Catalysed by aryl-alcohol dehydrogenase: SHJG_8698.
Step 6: 2-Methylbenzaldehyde => o-Toluate. 2-Methylbenzaldehyde + NADP+ + H2O <=> o-Toluate + NADPH + H+ (R05663, EC 1.2.1.28). Catalysed by benzaldehyde dehydrogenase (NAD): SHJG_0167, SHJG_2353.
Step 7: New starting compound: m-Xylene => 3-Methylbenzyl alcohol. Reaction R05443. No gene is listed for this step.
Step 8: 3-Methylbenzyl alcohol => 3-Methylbenzaldehyde. 3-Methylbenzyl alcohol + NAD+ <=> 3-Methylbenzaldehyde + NADH + H+ (R05347, EC 1.1.1.90). Catalysed by aryl-alcohol dehydrogenase: SHJG_8698.
Step 9: 3-Methylbenzaldehyde => m-Methylbenzoate. 3-Methylbenzaldehyde + NADP+ + H2O <=> m-Methylbenzoate + NADPH + H+ (R05664, EC 1.2.1.28). Catalysed by benzaldehyde dehydrogenase (NAD): SHJG_0167, SHJG_2353.

## Further reactions
- 2-Hydroxy-5-methyl-cis,cis-muconate <=> 2-Oxo-5-methyl-cis-muconate (R05389, EC 5.3.2.6). Catalysed by 4-oxalocrotonate tautomerase: SHJG_4688.
